GCA_006742065.1 (dienerlab/2026_strain_course): fatty acid elongation -- saturated
Organism: an organism or community that the file does not name
88 reactions and 6 genes.

1. Dodecanoyl-[acyl-carrier protein]:malonyl-CoA C-acyltransferase(decarboxylating, oxoacyl- and enoyl-reducing), EC 1.3.1.9
   H+ + NADH + (2E)-Dodecenoyl-[acp] → NAD + Dodecanoyl-ACP  (cytosol)
   Genes: AP019716_1_2532 or AP019716_1_594

2. dodecanoyl-[acyl-carrier-protein]:malonyl-[acyl-carrier-protein] C-acyltransferase (decarboxylating), EC 2.3.1.179, 2.3.1.41
   H+ + Dodecanoyl-ACP + Malonyl-acyl-carrierprotein- → CO2 + 3-oxotetradecanoyl-acp + ACP  (cytosol)
   Genes: AP019716_1_2529 or AP019716_1_2530 or AP019716_1_2534 or AP019716_1_594

3. (3R)-3-Hydroxytetradecanoyl-[acyl-carrier-protein]:NADP+ oxidoreductase, EC 1.1.1.100
   NADP + HMA ⇌ H+ + NADPH + 3-oxotetradecanoyl-acp  (cytosol)
   Genes: AP019716_1_2530 or AP019716_1_594

4. (3R)-3-Hydroxybutanoyl-[acyl-carrier-protein] hydro-lyase, EC 4.2.1.59
   (R)-3-Hydroxybutanoyl-[acyl-carrier protein] → H2O + But-2-enoyl-[acyl-carrier protein]  (cytosol)
   Genes: AP019716_1_2527

5. Butyryl-[acyl-carrier protein]:malonyl-CoA C-acyltransferase(decarboxylating, oxoacyl- and enoyl-reducing), EC 1.3.1.9
   H+ + NADH + But-2-enoyl-[acyl-carrier protein] → NAD + Butyryl-ACP  (cytosol)
   Genes: AP019716_1_2532 or AP019716_1_594

6. butyryl-[acyl-carrier protein]:malonyl-[acyl-carrier-protein] C-acyltransferase (decarboxylating), EC 2.3.1.179, 2.3.1.41
   H+ + Butyryl-ACP + Malonyl-acyl-carrierprotein- → CO2 + 3-Oxohexanoyl-[acp] + ACP  (cytosol)
   Genes: AP019716_1_2529 or AP019716_1_2530 or AP019716_1_2534 or AP019716_1_594

7. (3R)-3-Hydroxyhexanoyl-[acyl-carrier-protein]:NADP+ oxidoreductase, EC 1.1.1.100
   NADP + D-3-Hydroxyhexanoyl-[acp] ⇌ H+ + NADPH + 3-Oxohexanoyl-[acp]  (cytosol)
   Genes: AP019716_1_2530 or AP019716_1_594

8. Butyryl-[acyl-carrier protein]:malonyl-CoA C-acyltransferase(decarboxylating, oxoacyl- and enoyl-reducing and thioester-hydrolysing), EC 1.3.1.10, 1.3.1.104, 1.3.1.39
   H+ + NADPH + But-2-enoyl-[acyl-carrier protein] → NADP + Butyryl-ACP  (cytosol)
   Genes: AP019716_1_2532

9. 3-hydroxyacyl-[acyl-carrier-protein] dehydratase (n-C4:0), EC 4.2.1.59
   (R)-3-Hydroxyacyl-[acyl-carrier protein] ⇌ H2O + But-2-enoyl-[acyl-carrier protein]  (cytosol)
   Genes: AP019716_1_2527

10. (3R)-3-Hydroxybutanoyl-[acyl-carrier-protein] hydro-lyase, EC 4.2.1.59
   D-3-Hydroxyhexanoyl-[acp] ⇌ H2O + (2E)-Hexenoyl-[acp]  (cytosol)
   Genes: AP019716_1_2527 or AP019716_1_2530 or AP019716_1_594

11. Hexanoyl-[acyl-carrier protein]:malonyl-CoA C-acyltransferase(decarboxylating, oxoacyl- and enoyl-reducing), EC 1.3.1.9
   H+ + NADH + (2E)-Hexenoyl-[acp] → NAD + Hexanoyl-ACP  (cytosol)
   Genes: AP019716_1_2532 or AP019716_1_594

12. hexanoyl-[acyl-carrier protein]:malonyl-[acyl-carrier-protein] C-acyltransferase (decarboxylating), EC 2.3.1.179, 2.3.1.41
   H+ + Hexanoyl-ACP + Malonyl-acyl-carrierprotein- → CO2 + 3-oxooctanoyl-acp + ACP  (cytosol)
   Genes: AP019716_1_2529 or AP019716_1_2530 or AP019716_1_2534 or AP019716_1_594

13. (3R)-3-Hydroxyoctanoyl-[acyl-carrier-protein]:NADP+ oxidoreductase, EC 1.1.1.100
   NADP + (R)-3-Hydroxyoctanoyl-[acyl-carrier protein] ⇌ H+ + NADPH + 3-oxooctanoyl-acp  (cytosol)
   Genes: AP019716_1_2530 or AP019716_1_594

14. Hexanoyl-[acyl-carrier protein]:oxoacyl- and enoyl-reducing and thioester-hydrolysing), EC 2.3.1.85, 2.3.1.86
   H+ + NADPH + (2E)-Hexenoyl-[acp] → NADP + Hexanoyl-ACP  (cytosol)
   Genes: AP019716_1_2532 or AP019716_1_594

15. (3R)-3-Hydroxypalmitoyl-[acyl-carrier-protein] hydro-lyase, EC 4.2.1.59
   R-3-hydroxypalmitoyl-acyl-carrierprotein- ⇌ H2O + (2E)-Hexadecenoyl-[acp]  (cytosol)
   Genes: AP019716_1_2527 or AP019716_1_2530 or AP019716_1_594

16. Hexadecanoyl-[acyl-carrier protein]:malonyl-CoA C-acyltransferase(decarboxylating, oxoacyl- and enoyl-reducing), EC 1.3.1.9
   H+ + NADH + (2E)-Hexadecenoyl-[acp] → NAD + hexadecanoyl-acp  (cytosol)
   Genes: AP019716_1_2532 or AP019716_1_594

17. Hexadecanoyl-[acyl-carrier protein:malonyl-CoA C-acyltransferase(decarboxylating, oxoacyl- and enoyl-reducing and thioester-hydrolysing), EC 2.3.1.85, 2.3.1.86
   H+ + NADPH + (2E)-Hexadecenoyl-[acp] → NADP + hexadecanoyl-acp  (cytosol)
   Genes: AP019716_1_2532 or AP019716_1_594

18. trans hexadecenoyl-[acp] reductase, EC 1.3.1.9
   H+ + NADH + (2E)-Hexadecenoyl-[acp] → NAD + Palmitoyl-ACP  (cytosol)
   Genes: AP019716_1_2532

19. 3-oxoacyl-[acyl-carrier-protein] synthase (n-C18:0), EC 2.3.1.179, 2.3.1.41
   H+ + Malonyl-acyl-carrierprotein- + Palmitoyl-ACP → CO2 + ACP + 3-Oxooctadecanoyl-[acyl-carrier protein]  (cytosol)
   Genes: AP019716_1_2529

20. 3-oxoacyl-[acyl-carrier-protein] reductase (n-C18:0), EC 1.1.1.100
   H+ + NADPH + 3-Oxooctadecanoyl-[acyl-carrier protein] ⇌ NADP + R-3-Hydroxyoctadecanoyl-acyl-carrierprotein-  (cytosol)
   Genes: AP019716_1_2530

21. 3-hydroxyacyl-[acyl-carrier-protein] dehydratase (n-C18:0), EC 4.2.1.59
   R-3-Hydroxyoctadecanoyl-acyl-carrierprotein- → H2O + trans-octadec-2-enoyl-[acyl-carrier protein]  (cytosol)
   Genes: AP019716_1_2527

22. trans hexadecenoyl-[acp] reductase (NADPH, B-specific), EC 1.3.1.10, 1.3.1.104, 1.3.1.39
   H+ + NADPH + (2E)-Hexadecenoyl-[acp] ⇌ NADP + Palmitoyl-ACP  (cytosol)
   Genes: AP019716_1_2532

23. (3R)-3-Hydroxybutanoyl-[acyl-carrier-protein] hydro-lyase, EC 4.2.1.59
   (R)-3-Hydroxyoctanoyl-[acyl-carrier protein] → H2O + (2E)-Octenoyl-[acp]  (cytosol)
   Genes: AP019716_1_2527 or AP019716_1_2530 or AP019716_1_594

24. Octanoyl-[acyl-carrier protein]:malonyl-CoA C-acyltransferase(decarboxylating, oxoacyl- and enoyl-reducing), EC 1.3.1.9
   H+ + NADH + (2E)-Octenoyl-[acp] → NAD + Octanoyl-ACP  (cytosol)
   Genes: AP019716_1_2532 or AP019716_1_594

25. Octanoyl-[acyl-carrier protein]:malonyl-[acyl-carrier-protein] C-acyltransferase (decarboxylating), EC 2.3.1.179, 2.3.1.41
   H+ + Octanoyl-ACP + Malonyl-acyl-carrierprotein- → CO2 + 3-oxodecanoyl-acp + ACP  (cytosol)
   Genes: AP019716_1_2529 or AP019716_1_2530 or AP019716_1_2534 or AP019716_1_594

26. (3R)-3-Hydroxydecanoyl-[acyl-carrier-protein]:NADP+ oxidoreductase, EC 1.1.1.100
   H+ + NADPH + 3-oxodecanoyl-acp → NADP + (R)-3-Hydroxydecanoyl-[acyl-carrier protein]  (cytosol)
   Genes: AP019716_1_2530 or AP019716_1_594

27. (3R)-3-Hydroxybutanoyl-[acyl-carrier-protein] hydro-lyase, EC 4.2.1.59
   (R)-3-Hydroxydecanoyl-[acyl-carrier protein] ⇌ H2O + (2E)-Decenoyl-[acp]  (cytosol)
   Genes: AP019716_1_2527 or AP019716_1_2530 or AP019716_1_594

28. Decanoyl-[acyl-carrier protein]:malonyl-CoA C-acyltransferase(decarboxylating, oxoacyl- and enoyl-reducing), EC 1.3.1.9
   H+ + NADH + (2E)-Decenoyl-[acp] → NAD + Decanoyl-ACP  (cytosol)
   Genes: AP019716_1_2532 or AP019716_1_594

29. Decanoyl-[acyl-carrier protein]:malonyl-[acyl-carrier-protein] C-acyltransferase (decarboxylating), EC 2.3.1.179, 2.3.1.41
   H+ + Decanoyl-ACP + Malonyl-acyl-carrierprotein- → CO2 + 3-oxododecanoyl-acp + ACP  (cytosol)
   Genes: AP019716_1_2529 or AP019716_1_2530 or AP019716_1_2534 or AP019716_1_594

30. (3R)-3-Hydroxydodecanoyl-[acyl-carrier-protein]:NADP+ oxidoreductase, EC 1.1.1.100
   NADP + D-3-Hydroxydodecanoyl-[acp] ⇌ H+ + NADPH + 3-oxododecanoyl-acp  (cytosol)
   Genes: AP019716_1_2530 or AP019716_1_594

31. Decanoyl-[acyl-carrier protein]:malonyl-CoA C-acyltransferase(decarboxylating, oxoacyl- and enoyl-reducing and thioester-hydrolysing), EC 2.3.1.85, 2.3.1.86
   H+ + NADPH + (2E)-Decenoyl-[acp] → NADP + Decanoyl-ACP  (cytosol)
   Genes: AP019716_1_2532 or AP019716_1_594

32. Octanoyl-[acyl-carrier protein]:malonyl-CoA C-acyltransferase(decarboxylating, oxoacyl- and enoyl-reducing and thioester-hydrolysing), EC 2.3.1.85, 2.3.1.86
   H+ + NADPH + (2E)-Octenoyl-[acp] → NADP + Octanoyl-ACP  (cytosol)
   Genes: AP019716_1_2532 or AP019716_1_594

33. (3R)-3-Hydroxypalmitoyl-[acyl-carrier-protein] hydro-lyase, EC 4.2.1.59
   HMA ⇌ H2O + (2E)-Tetradecenoyl-[acp]  (cytosol)
   Genes: AP019716_1_2527 or AP019716_1_2530 or AP019716_1_594

34. Tetradecanoyl-[acyl-carrier protein]:malonyl-CoA C-acyltransferase(decarboxylating, oxoacyl- and enoyl-reducing), EC 1.3.1.9
   H+ + NADH + (2E)-Tetradecenoyl-[acp] → NAD + Myristoyl-ACP  (cytosol)
   Genes: AP019716_1_2532 or AP019716_1_594

35. Tetradecanoyl-[acyl-carrier protein]:malonyl-[acyl-carrier-protein] C-acyltransferase (decarboxylating), EC 2.3.1.179, 2.3.1.41
   H+ + Myristoyl-ACP + Malonyl-acyl-carrierprotein- → CO2 + 3-oxohexadecanoyl-acp + ACP  (cytosol)
   Genes: AP019716_1_2529 or AP019716_1_2530 or AP019716_1_2534 or AP019716_1_594

36. (3R)-3-Hydroxypalmitoyl-[acyl-carrier-protein]:NADP+ oxidoreductase, EC 1.1.1.100
   NADP + R-3-hydroxypalmitoyl-acyl-carrierprotein- ⇌ H+ + NADPH + 3-oxohexadecanoyl-acp  (cytosol)
   Genes: AP019716_1_2530 or AP019716_1_594

37. Tetradecanoyl-[acyl-carrier protein]:malonyl-CoA C-acyltransferase(decarboxylating, oxoacyl- and enoyl-reducing and thioester-hydrolysing), EC 2.3.1.85, 2.3.1.86
   H+ + NADPH + (2E)-Tetradecenoyl-[acp] → NADP + Myristoyl-ACP  (cytosol)
   Genes: AP019716_1_2532 or AP019716_1_594

38. (3R)-3-Hydroxybutanoyl-[acyl-carrier protein]:NADP+ oxidoreductase, EC 1.1.1.100
   NADP + (R)-3-Hydroxybutanoyl-[acyl-carrier protein] ⇌ H+ + NADPH + Acetoacetyl-ACP  (cytosol)
   Genes: AP019716_1_2530 or AP019716_1_594

39. Acyl-[acyl-carrier-protein]:malonyl-[acyl-carrier-protein] C-acyltransferase (decarboxylating), EC 2.3.1.179, 2.3.1.41
   H+ + Malonyl-acyl-carrierprotein- + Acetyl-ACP → CO2 + Acetoacetyl-ACP + ACP  (cytosol)
   Genes: AP019716_1_2529 or AP019716_1_2530 or AP019716_1_2534 or AP019716_1_594

40. Dodecanoyl-[acyl-carrier protein]: malonyl-CoA C-acyltransferase(decarboxylating, oxoacyl- and enoyl-reducing and thioester-hydrolysing), EC 2.3.1.85, 2.3.1.86
   H+ + NADPH + (2E)-Dodecenoyl-[acp] → NADP + Dodecanoyl-ACP  (cytosol)
   Genes: AP019716_1_2532 or AP019716_1_594

41. 4-methyl-3-oxo-hexanoyl-ACP:NADP+ oxidoreductase, EC 1.1.1.100
   H+ + NADPH + 4-methyl-3-oxo-hexanoyl-ACP ⇌ NADP + 4-methyl-3-hydroxy-hexanoyl-ACP  (cytosol)
   Genes: AP019716_1_2530

42. 6-methyl-3-oxo-octanoyl-ACP:NADP+ oxidoreductase, EC 1.1.1.100
   H+ + NADPH + 6-methyl-3-oxo-octanoyl-ACP ⇌ NADP + 6-methyl-3-hydroxy-octanoyl-ACP  (cytosol)
   Genes: AP019716_1_2530

43. 8-methyl-3-oxo-decanoyl-ACP:NADP+ oxidoreductase, EC 1.1.1.100
   H+ + NADPH + 8-methyl-3-oxo-decanoyl-ACP ⇌ NADP + 8-methyl-3-hydroxy-decanoyl-ACP  (cytosol)
   Genes: AP019716_1_2530

44. 10-methyl-3-oxo-dodecanoyl-ACP:NADP+ oxidoreductase, EC 1.1.1.100
   H+ + NADPH + 10-methyl-3-oxo-dodecanoyl-ACP ⇌ NADP + 10-methyl-3-hydroxy-dodecanoyl-ACP  (cytosol)
   Genes: AP019716_1_2530

45. 12-methyl-3-oxo-tetra-decanoyl-ACP:NADP+ oxidoreductase, EC 1.1.1.100
   H+ + NADPH + 12-methyl-3-oxo-tetra-decanoyl-ACP ⇌ NADP + 12-methyl-3-hydroxy-tetra-decanoyl-ACP  (cytosol)
   Genes: AP019716_1_2530

46. 14-methyl-3-oxo-hexa-decanoyl-ACP:NADP+ oxidoreductase, EC 1.1.1.100
   H+ + NADPH + 14-methyl-3-oxo-hexa-decanoyl-ACP ⇌ NADP + 14-methyl-3-hydroxy-hexa-decanoyl-ACP  (cytosol)
   Genes: AP019716_1_2530

47. 5-methyl-3-oxo-hexanoyl-ACP:NADP+ oxidoreductase, EC 1.1.1.100
   H+ + NADPH + 5-methyl-3-oxo-hexanoyl-ACP ⇌ NADP + 5-methyl-3-hydroxy-hexanoyl-ACP  (cytosol)
   Genes: AP019716_1_2530

48. 7-methyl-3-oxo-octanoyl-ACP:NADP+ oxidoreductase, EC 1.1.1.100
   H+ + NADPH + 7-methyl-3-oxo-octanoyl-ACP ⇌ NADP + 7-methyl-3-hydroxy-octanoyl-ACP  (cytosol)
   Genes: AP019716_1_2530

49. 9-methyl-3-oxo-decanoyl-ACP:NADP+ oxidoreductase, EC 1.1.1.100
   H+ + NADPH + 9-methyl-3-oxo-decanoyl-ACP ⇌ NADP + 9-methyl-3-hydroxy-decanoyl-ACP  (cytosol)
   Genes: AP019716_1_2530

50. 11-methyl-3-oxo-dodecanoyl-ACP:NADP+ oxidoreductase, EC 1.1.1.100
   H+ + NADPH + 11-methyl-3-oxo-dodecanoyl-ACP ⇌ NADP + 11-methyl-3-hydroxy-dodecanoyl-ACP  (cytosol)
   Genes: AP019716_1_2530

51. 13-methyl-3-oxo-tetra-decanoyl-ACP:NADP+ oxidoreductase, EC 1.1.1.100
   H+ + NADPH + 13-methyl-3-oxo-tetra-decanoyl-ACP ⇌ NADP + 13-methyl-3-hydroxy-tetra-decanoyl-ACP  (cytosol)
   Genes: AP019716_1_2530

52. 15-methyl-3-oxo-hexa-decanoyl-ACP:NADP+ oxidoreductase, EC 1.1.1.100
   H+ + NADPH + 15-methyl-3-oxo-hexa-decanoyl-ACP ⇌ NADP + 15-methyl-3-hydroxy-hexa-decanoyl-ACP  (cytosol)
   Genes: AP019716_1_2530

53. 4-methyl-3-oxo-pentanoyl-ACP:NADP+ oxidoreductase, EC 1.1.1.100
   H+ + NADPH + 4-methyl-3-oxo-pentanoyl-ACP ⇌ NADP + 4-methyl-3-hydroxy-pentanoyl-ACP  (cytosol)
   Genes: AP019716_1_2530

54. 6-methyl-3-oxo-heptanoyl-ACP:NADP+ oxidoreductase, EC 1.1.1.100
   H+ + NADPH + 6-methyl-3-oxo-heptanoyl-ACP ⇌ NADP + 6-methyl-3-hydroxy-heptanoyl-ACP  (cytosol)
   Genes: AP019716_1_2530

55. 8-methyl-3-oxo-nonanoyl-ACP:NADP+ oxidoreductase, EC 1.1.1.100
   H+ + NADPH + 8-methyl-3-oxo-nonanoyl-ACP ⇌ NADP + 8-methyl-3-hydroxy-nonanoyl-ACP  (cytosol)
   Genes: AP019716_1_2530

56. 10-methyl-3-oxo-undecanoyl-ACP:NADP+ oxidoreductase, EC 1.1.1.100
   H+ + NADPH + 10-methyl-3-oxo-undecanoyl-ACP ⇌ NADP + 10-methyl-3-hydroxy-undecanoyl-ACP  (cytosol)
   Genes: AP019716_1_2530

57. 12-methyl-3-oxo-tridecanoyl-ACP:NADP+ oxidoreductase, EC 1.1.1.100
   H+ + NADPH + 12-methyl-3-oxo-tridecanoyl-ACP ⇌ NADP + 12-methyl-3-hydroxy-tridecanoyl-ACP  (cytosol)
   Genes: AP019716_1_2530

58. 14-methyl-3-oxo-pentadecanoyl-ACP:NADP+ oxidoreductase, EC 1.1.1.100
   H+ + NADPH + 14-methyl-3-oxo-pentadecanoyl-ACP ⇌ NADP + 14-methyl-3-hydroxy-pentadecanoyl-ACP  (cytosol)
   Genes: AP019716_1_2530

59. 3-Hydroxyoctodecanoyl-ACP:NADP+ oxidoreductase, EC 1.1.1.100
   H+ + NADPH + 3-Oxooctodecanoyl-ACP ⇌ NADP + 3-Hydroxyoctodecanoyl-ACP  (cytosol)
   Genes: AP019716_1_2530

60. acyl-[acyl-carrier-protein]:NAD+ oxidoreductase, EC 1.3.1.9
   H+ + NADH + trans-2,3-Dehydroacyl-[acyl-carrier protein] → NAD + Acyl-[acyl-carrier protein]  (cytosol)
   Genes: AP019716_1_2532

61. Acyl-[acyl-carrier protein]:NADP+ oxidoreductase (A-specific), EC 1.3.1.10, 1.3.1.104, 1.3.1.39
   H+ + NADPH + trans-2,3-Dehydroacyl-[acyl-carrier protein] → NADP + Acyl-[acyl-carrier protein]  (cytosol)
   Genes: AP019716_1_2532

62. (3R)-3-Hydroxypalmitoyl-[acyl-carrier protein] hydro-lyase, EC 4.2.1.59
   R-3-hydroxypalmitoyl-acyl-carrierprotein- ⇌ H2O + 2-Hexadecenoyl-[acyl-carrier protein]  (cytosol)
   Genes: AP019716_1_2527

63. rxn07579, EC 1.3.1.9
   H+ + NADH + (2E)-Octadecenoyl-[acp] → NAD + Stearoyl-[acyl-carrier protein]  (cytosol)
   Genes: AP019716_1_2532

64. 3-oxoacyl-[acyl-carrier-protein] synthase (n-C12:1), EC 2.3.1.179, 2.3.1.41
   H+ + Malonyl-acyl-carrierprotein- + cis-dec-3-enoyl-[acyl-carrier protein] → CO2 + ACP + 3-oxo-cis-dodec-5-enoyl-[acyl-carrier protein]  (cytosol)
   Genes: AP019716_1_2529

65. 3-oxoacyl-[acyl-carrier-protein] reductase (n-C12:1), EC 1.1.1.100
   H+ + NADPH + 3-oxo-cis-dodec-5-enoyl-[acyl-carrier protein] ⇌ NADP + (R)-3-hydroxy-cis-dodec-5-enoyl-[acyl-carrier protein]  (cytosol)
   Genes: AP019716_1_2530

66. 3-hydroxyacyl-[acyl-carrier-protein] dehydratase (n-C12:1), EC 4.2.1.59
   (R)-3-hydroxy-cis-dodec-5-enoyl-[acyl-carrier protein] → H2O + trans-3-cis-5-dodecenoyl-[acyl-carrier protein]  (cytosol)
   Genes: AP019716_1_2527

67. enoyl-[acyl-carrier-protein] reductase (NADH) (n-C12:1), EC 1.3.1.9
   H+ + NADH + trans-3-cis-5-dodecenoyl-[acyl-carrier protein] ⇌ NAD + cis-dodec-5-enoyl-[acyl-carrier protein]  (cytosol)
   Genes: AP019716_1_2532

68. 3-oxoacyl-[acyl-carrier-protein] synthase (n-C14:1), EC 2.3.1.179, 2.3.1.41
   H+ + Malonyl-acyl-carrierprotein- + cis-dodec-5-enoyl-[acyl-carrier protein] → CO2 + ACP + 3-oxo-cis-myristol-7-eoyl-[acyl-carrier protein]  (cytosol)
   Genes: AP019716_1_2529

69. 3-oxoacyl-[acyl-carrier-protein] reductase (n-C14:1), EC 1.1.1.100
   H+ + NADPH + 3-oxo-cis-myristol-7-eoyl-[acyl-carrier protein] ⇌ NADP + (R)-3-hydroxy-cis-myristol-7-eoyl-[acyl-carrier protein]  (cytosol)
   Genes: AP019716_1_2530

70. 3-hydroxyacyl-[acyl-carrier-protein] dehydratase (n-C14:1), EC 4.2.1.59
   (R)-3-hydroxy-cis-myristol-7-eoyl-[acyl-carrier protein] → H2O + trans-3-cis-7-myristoleoyl-[acyl-carrier protein]  (cytosol)
   Genes: AP019716_1_2527

71. enoyl-[acyl-carrier-protein] reductase (NADH) (n-C14:1), EC 1.3.1.9
   H+ + NADH + trans-3-cis-7-myristoleoyl-[acyl-carrier protein] ⇌ NAD + Tetradecenoyl-ACP  (cytosol)
   Genes: AP019716_1_2532

72. 3-oxoacyl-[acyl-carrier-protein] synthase (n-C16:1), EC 2.3.1.179, 2.3.1.41
   H+ + Malonyl-acyl-carrierprotein- + Tetradecenoyl-ACP → CO2 + ACP + 3-oxo-cis-palm-9-eoyl-[acyl-carrier protein]  (cytosol)
   Genes: AP019716_1_2529

73. 3-oxoacyl-[acyl-carrier-protein] reductase (n-C16:1), EC 1.1.1.100
   H+ + NADPH + 3-oxo-cis-palm-9-eoyl-[acyl-carrier protein] ⇌ NADP + (R)-3-hydroxy-cis-palm-9-eoyl-[acyl-carrier protein]  (cytosol)
   Genes: AP019716_1_2530

74. 3-hydroxyacyl-[acyl-carrier-protein] dehydratase (n-C16:1), EC 4.2.1.59
   (R)-3-hydroxy-cis-palm-9-eoyl-[acyl-carrier protein] → H2O + trans-3-cis-9-palmitoleoyl-[acyl-carrier protein]  (cytosol)
   Genes: AP019716_1_2527

75. enoyl-[acyl-carrier-protein] reductase (NADH) (n-C16:1), EC 1.3.1.9
   H+ + NADH + trans-3-cis-9-palmitoleoyl-[acyl-carrier protein] ⇌ NAD + Hexadecenoyl-ACP  (cytosol)
   Genes: AP019716_1_2532

76. 3-oxoacyl-[acyl-carrier-protein] synthase (n-C18:1), EC 2.3.1.179, 2.3.1.41
   H+ + Malonyl-acyl-carrierprotein- + Hexadecenoyl-ACP → CO2 + ACP + 3-oxo-cis-vacc-11-enoyl-[acyl-carrier protein]  (cytosol)
   Genes: AP019716_1_2529

77. 3-oxoacyl-[acyl-carrier-protein] reductase (n-C18:1), EC 1.1.1.100
   H+ + NADPH + 3-oxo-cis-vacc-11-enoyl-[acyl-carrier protein] ⇌ NADP + (R)-3-hydroxy-cis-vacc-11-enoyl-[acyl-carrier protein]  (cytosol)
   Genes: AP019716_1_2530

78. 3-hydroxyacyl-[acyl-carrier-protein] dehydratase (n-C18:1), EC 4.2.1.59
   (R)-3-hydroxy-cis-vacc-11-enoyl-[acyl-carrier protein] → H2O + trans-3-cis-11-vacceoyl-[acyl-carrier protein]  (cytosol)
   Genes: AP019716_1_2527

79. enoyl-[acyl-carrier-protein] reductase (NADH) (n-C18:1), EC 1.3.1.9
   H+ + NADH + trans-3-cis-11-vacceoyl-[acyl-carrier protein] ⇌ NAD + Octadecenoyl-ACP  (cytosol)
   Genes: AP019716_1_2532

80. enoyl-[acyl-carrier-protein] reductase (NADPH) (n-C18:1), EC 1.3.1.10, 1.3.1.104, 1.3.1.39
   H+ + NADPH + trans-3-cis-11-vacceoyl-[acyl-carrier protein] ⇌ NADP + Octadecenoyl-ACP  (cytosol)
   Genes: AP019716_1_2532

81. enoyl-[acyl-carrier-protein] reductase (NADPH) (n-C16:1), EC 1.3.1.10, 1.3.1.104, 1.3.1.39
   H+ + NADPH + trans-3-cis-9-palmitoleoyl-[acyl-carrier protein] ⇌ NADP + Hexadecenoyl-ACP  (cytosol)
   Genes: AP019716_1_2532

82. enoyl-[acyl-carrier-protein] reductase (NADPH) (n-C14:1), EC 1.3.1.10, 1.3.1.104, 1.3.1.39
   H+ + NADPH + trans-3-cis-7-myristoleoyl-[acyl-carrier protein] ⇌ NADP + Tetradecenoyl-ACP  (cytosol)
   Genes: AP019716_1_2532

83. enoyl-[acyl-carrier-protein] reductase (NADPH) (n-C12:1), EC 1.3.1.10, 1.3.1.104, 1.3.1.39
   H+ + NADPH + trans-3-cis-5-dodecenoyl-[acyl-carrier protein] ⇌ NADP + cis-dodec-5-enoyl-[acyl-carrier protein]  (cytosol)
   Genes: AP019716_1_2532

84. b-ketoacyl synthetase (Iso-C14:0), EC 2.3.1.179, 2.3.1.41
   12 H+ + 8 NADPH + 4 Malonyl-acyl-carrierprotein- + Iso-C6:0 ACP → 4 H2O + 4 CO2 + 8 NADP + 4 ACP + Iso-C14:0 ACP  (cytosol)
   Genes: AP019716_1_2529

85. b-ketoacyl synthetase (Iso-C15:0), EC 2.3.1.179, 2.3.1.41
   12 H+ + 8 NADPH + 4 Malonyl-acyl-carrierprotein- + Iso-C7:0 ACP → 4 H2O + 4 CO2 + 8 NADP + 4 ACP + iso-C15:0 ACP  (cytosol)
   Genes: AP019716_1_2529

86. b-ketoacyl synthetase (C15:0), EC 2.3.1.179, 2.3.1.41
   15 H+ + 10 NADPH + 5 Malonyl-acyl-carrierprotein- + Fatty Acid (n-C5:0 ACP) → 5 H2O + 5 CO2 + 10 NADP + 5 ACP + pentadecanoyl-ACP (n-C15:0ACP)  (cytosol)
   Genes: AP019716_1_2529

87. b-ketoacyl synthetase (Iso-C16:0), EC 2.3.1.179, 2.3.1.41
   15 H+ + 10 NADPH + 5 Malonyl-acyl-carrierprotein- + Iso-C6:0 ACP → 5 H2O + 5 CO2 + 10 NADP + 5 ACP + Iso-C16:0 ACP  (cytosol)
   Genes: AP019716_1_2529

88. b-ketoacyl synthetase (C17:0), EC 2.3.1.179, 2.3.1.41
   18 H+ + 12 NADPH + 6 Malonyl-acyl-carrierprotein- + Fatty Acid (n-C5:0 ACP) → 6 H2O + 6 CO2 + 12 NADP + 6 ACP + heptadecanoyl-ACP (n-C17:0ACP)  (cytosol)
   Genes: AP019716_1_2529